One subsystem of Model Exported from COBRA Toolbox (emilpaulitz/PCM), a genome-scale metabolic model of an organism or community that the file does not name: 12 reactions and 5 genes.

1. 4-hydroxyphenylpyruvate:oxygen oxidoreductase (hydroxylating,decarboxylating); 1.13.11.27
   O2, oxygen + 3-(4-Hydroxyphenyl)pyruvate + 7.53333 prot_P93836 => Homogentisate + CO2, carbon dioxide  (chloroplast)
   Genes: At1g06570

2. phytyl-diphosphate:homogentisate phytyltransferase (decarboxylating), EC 2.5.1.115
   Homogentisate + [PR010401] Phytyl_diphosphate + 5.83112 prot_Q8VWJ1 => Diphosphate, Pyrophosphate + 2-Methyl-6-phytylquinol + CO2, carbon dioxide  (chloroplast)
   Genes: At2g18950
   Note: Imported from aragem model, gpr from Uniprot

3. S-adenosyl-L-methionine:2-methyl-6-phytyl-1,4-benzoquinol C3-methyltransferase, EC 2.1.1.295
   2-Methyl-6-phytylquinol + S-Adenosylmethionine + 0.150496 prot_Q9LY74 => H+, proton + 2,3-Dimethyl-5-phytylquinol + Adenosylhomocysteine  (chloroplast)
   Genes: At3g63410

4. S-adenosyl-L-methionine:2-methyl-6-phytyl-1,4-benzoquinol C3-methyltransferase (reversible), EC 2.1.1.295
   H+, proton + 2,3-Dimethyl-5-phytylquinol + Adenosylhomocysteine + 0.194986 prot_Q9LY74 => 2-Methyl-6-phytylquinol + S-Adenosylmethionine  (chloroplast)
   Genes: At3g63410

5. delta-tocopherol lyase (decyclizing), EC 5.5.1.24
   2-Methyl-6-phytylquinol + 0.625611 prot_Q94FY7 => delta-Tocopherol  (chloroplast)
   Genes: At4g32770

6. delta-tocopherol lyase (decyclizing) (reversible), EC 5.5.1.24
   delta-Tocopherol + 0.754851 prot_Q94FY7 => 2-Methyl-6-phytylquinol  (chloroplast)
   Genes: At4g32770

7. S-adenosyl-L-methionine:delta-tocopherol 5-O-methyltransferase, EC 2.1.1.95
   delta-Tocopherol + S-Adenosylmethionine + 352546 prot_Q9ZSK1 => H+, proton + beta-Tocopherol + Adenosylhomocysteine  (chloroplast)
   Genes: At1g64970
   Note: Imported from aragem model, gpr from Uniprot

8. (reversible)
   H+, proton + alpha-Tocopherol + Adenosylhomocysteine + 0.447002 prot_standard => beta-Tocopherol + S-Adenosylmethionine  (chloroplast)
   Note: Enzyme not yet characterized but beta-tocopherol can be produced and alpha-tocopherol is the most active vitamin E

9. rxn07339
   beta-Tocopherol + S-Adenosylmethionine + 0.447002 prot_standard => H+, proton + alpha-Tocopherol + Adenosylhomocysteine  (chloroplast)
   Note: Enzyme not yet characterized but beta-tocopherol can be produced and alpha-tocopherol is the most active vitamin E

10. S-adenosyl-L-methionine:gamma-tocopherol 5-O-methyltransferase, EC 2.1.1.95
   gamma-Tocopherol + S-Adenosylmethionine + 3525.46 prot_Q9ZSK1 => H+, proton + alpha-Tocopherol + Adenosylhomocysteine  (chloroplast)
   Genes: At1g64970
   Note: Imported from aragem model, gpr from Uniprot

11. gamma-tocopherol lyase (decyclizing), EC 5.5.1.24
   2,3-Dimethyl-5-phytylquinol + 0.506237 prot_Q94FY7 => gamma-Tocopherol  (chloroplast)
   Genes: At4g32770

12. gamma-tocopherol lyase (decyclizing) (reversible), EC 5.5.1.24
   gamma-Tocopherol + 0.677927 prot_Q94FY7 => 2,3-Dimethyl-5-phytylquinol  (chloroplast)
   Genes: At4g32770

Genes: At1g06570, At1g64970, At2g18950, At3g63410, At4g32770

Subsystem: MetaCyc:vitamin E biosynthesis (tocopherols)